Path2Models BMID000000140748: Streptomycin biosynthesis
Organism: Burkholderia pseudomallei MSHR346
9 reactions and 14 genes.
The model assigns no subsystems; reactions are grouped by the KEGG pathway of their KEGG reaction, so a group may be only a fragment of its pathway. Arrows are two-way because the pipeline did not curate directions.

reaction | equation | compartment | EC | gene rule | PMID
ATP:D-glucose 6-phosphotransferase | H(+) + beta-D-glucose 6-phosphate(2-) + ADP ⇌ ATP + D-glucopyranose | intracellular | 2.7.1.1, 2.7.1.2 | GBP346_A3192 | -
dTDP-6-deoxy-L-talose:NADP+ 4-oxidoreductase | H(+) + dTDP-4-dehydro-6-deoxy-L-mannose(2-) + NADPH ⇌ NADP(+) + dTDP-6-deoxy-beta-L-mannose | intracellular | 1.1.1.133, 1.1.1.134 | GBP346_A3281 or MetaCyc_GHVQ_3273_MONOMER | -
dTDP-4-dehydro-6-deoxy-D-glucose 3,5-epimerase | dTDP-4-dehydro-6-deoxy-L-mannose(2-) ⇌ dTDP-4-dehydro-6-deoxy-alpha-D-glucose | intracellular | 5.1.3.13 | GBP346_A3282 or MetaCyc_GHVQ_3274_MONOMER | -
dTDPglucose 4,6-hydro-lyase | H2O + dTDP-4-dehydro-6-deoxy-alpha-D-glucose ⇌ dTDP-alpha-D-glucose | intracellular | 4.2.1.46 | GBP346_A3284 or MetaCyc_GHVQ_3276_MONOMER | -
dTTP:alpha-D-glucose-1-phosphate thymidylyltransferase | H(+) + diphosphate(3-) + dTDP-alpha-D-glucose ⇌ H(+) + dTTP(3-) + alpha-D-glucose 1-phosphate(2-) | intracellular | 2.7.7.24, 2.7.7.33 | GBP346_A3283 or MetaCyc_GHVQ_3275_MONOMER | -
alpha-D-Glucose 1-phosphate 1,6-phosphomutase | beta-D-glucose 6-phosphate(2-) ⇌ alpha-D-glucose 1-phosphate(2-) | intracellular | 5.4.2.2, 5.4.2.5 | GBP346_A3263 | -
myo-Inositol:NAD+ 2-oxidoreductase | H(+) + NADH(2-) + 2,4,6/3,5-pentahydroxycyclohexanone ⇌ myo-inositol + NAD(+) | intracellular | 1.1.1.18 | GBP346_A1705 or GBP346_A1706 | -
1D-myo-Inositol 3-phosphate phosphohydrolase | H2O + 1D-myo-inositol 3-phosphate(2-) ⇌ myo-inositol + phosphate | intracellular | 3.1.3.25 | GBP346_A2674 or MetaCyc_GHVQ_2666_MONOMER | -
1D-myo-inositol-3-phosphate lyase (isomerizing) | beta-D-glucose 6-phosphate(2-) ⇌ 1D-myo-inositol 3-phosphate(2-) | intracellular | 5.5.1.4 | - | -

Genes: GBP346_A3192, GBP346_A2674, MetaCyc_GHVQ_2666_MONOMER, GBP346_A3281, MetaCyc_GHVQ_3273_MONOMER, GBP346_A3282, MetaCyc_GHVQ_3274_MONOMER, GBP346_A3284, MetaCyc_GHVQ_3276_MONOMER, GBP346_A3283, MetaCyc_GHVQ_3275_MONOMER, GBP346_A3263, GBP346_A1705, GBP346_A1706